AGORA2 Cutibacterium acnes 266: Glutathione metabolism
Organism: Cutibacterium acnes 266
5 reactions and 9 genes.

1. Alanyl Aminopeptidase (Cys-Gly) (AMPTASECG), EC 3.4.11.1, 3.4.11.2, 3.4.11.23, 3.4.13.-, 3.4.13.18
   L-cysteinylglycine + H2O → L-cysteine + Glycine  (cytosol)
   Genes: (PAZ_RS09070 or PAZ_RS03375) or PAZ_RS03535 or (PAZ_RS10420 or PAZ_RS10425) or (PAZ_RS10420 or PAZ_RS10425) or WP_002515519.1

2. Gamma-Glutamylcysteine Synthetase (GLUCYS), EC 6.3.2.2
   ATP + L-cysteine + L-glutamate → ADP + gamma-L-Glutamyl-L-cysteine + H+ + phosphate  (cytosol)

3. Glutathione Synthetase (GTHS), EC 6.3.2.3
   ATP + gamma-L-Glutamyl-L-cysteine + Glycine → ADP + Reduced glutathione + H+ + phosphate  (cytosol)

4. Gamma-glutamyltransferase (GGTA), EC 2.3.2.2
   L-cysteinylglycine + L-glutamate → Reduced glutathione + H2O  (cytosol)

5. trypanothione:hydroperoxide oxidoreductase (TPTHOR)
   N1,N8-Bis(glutathionyl)spermidine + Hydroperoxide ⇌ H2O + ROH + Trypanothione disulfide  (cytosol)
   Genes: WP_002516758.1 or WP_002515818.1 or WP_002514430.1

Genes: PAZ_RS09070, PAZ_RS03375, PAZ_RS03535, PAZ_RS10420, PAZ_RS10425, WP_002515519.1, WP_002516758.1, WP_002515818.1, WP_002514430.1